# Phenylalanine metabolism - Escherichia coli O145:H28 RM13514 (EHEC)
KEGG pathway ecoo00360
Organism: Escherichia coli O145:H28 RM13514 (EHEC) (Prokaryotes > Bacteria > Enterobacteria > Escherichia)
Genes are placed on KEGG's reference pathway by orthology. The organism may not use every step.
Class: Metabolism > Amino acid metabolism

## Trans-cinnamate degradation, trans-cinnamate => acetyl-CoA (module M00545, complete in this genome)
Step 1: trans-Cinnamate => cis-3-(3-Carboxyethenyl)-3,5-cyclohexadiene-1,2-diol. trans-Cinnamate + Oxygen + NADH + H+ <=> cis-3-(3-Carboxyethenyl)-3,5-cyclohexadiene-1,2-diol + NAD+ (R06783, EC 1.14.12.19). Catalysed by 3-phenylpropionate/trans-cinnamate dioxygenase subunit alpha: hcaA1 (ECRM13514_3370); 3-phenylpropionate/trans-cinnamate dioxygenase subunit beta: hcaA2 (ECRM13514_3371); 3-phenylpropionate/trans-cinnamate dioxygenase ferredoxin component: ECRM13514_3372.
Step 2: cis-3-(3-Carboxyethenyl)-3,5-cyclohexadiene-1,2-diol => trans-2,3-Dihydroxycinnamate. Reaction R06785. No gene is listed for this step.
Step 3: From the substrate of step 1: trans-Cinnamate => trans-3-Hydroxycinnamate. Reaction R06781. No gene is listed for this step.
Step 4: trans-3-Hydroxycinnamate => trans-2,3-Dihydroxycinnamate. trans-3-Hydroxycinnamate + Oxygen + NADH + H+ <=> trans-2,3-Dihydroxycinnamate + H2O + NAD+ (R06787, EC 1.14.13.127). Catalysed by 3-(3-hydroxy-phenyl)propionate hydroxylase: mhpA (ECRM13514_0499).
Step 5: trans-2,3-Dihydroxycinnamate => 2-Hydroxy-6-ketononatrienedioate. trans-2,3-Dihydroxycinnamate + Oxygen <=> 2-Hydroxy-6-ketononatrienedioate (R06788, EC 1.13.11.16). Catalysed by 2,3-dihydroxyphenylpropionate 1,2-dioxygenase: mhpB (ECRM13514_0498).
Step 6: 2-Hydroxy-6-ketononatrienedioate => 2-Hydroxy-2,4-pentadienoate. 2-Hydroxy-6-ketononatrienedioate + H2O <=> 2-Hydroxy-2,4-pentadienoate + Fumarate (R06789, EC 3.7.1.14). Catalysed by 2-hydroxy-6-oxonona-2,4-dienedioate hydrolase: mhpC (ECRM13514_0497).
Step 7: 2-Hydroxy-2,4-pentadienoate => 4-Hydroxy-2-oxopentanoate. 2-Hydroxy-2,4-pentadienoate + H2O <=> 4-Hydroxy-2-oxopentanoate (R02601, EC 4.2.1.80). Catalysed by 2-keto-4-pentenoate hydratase: mhpD (ECRM13514_0496).
Step 8: 4-Hydroxy-2-oxopentanoate => Acetaldehyde. Acetaldehyde + Pyruvate <=> 4-Hydroxy-2-oxopentanoate (R00750, EC 4.1.3.39). Catalysed by 4-hydroxy 2-oxovalerate aldolase: mhpE (ECRM13514_0494).
Step 9: Acetaldehyde <=> Acetyl-CoA. Acetaldehyde + CoA + NAD+ <=> Acetyl-CoA + NADH + H+ (R00228, EC 1.2.1.10). Catalysed by acetaldehyde dehydrogenase: mhpF (ECRM13514_0495).

## Phenylacetate degradation, phenylaxetate => acetyl-CoA/succinyl-CoA (module M00878, partly present)
Step 1: Phenylacetic acid => Phenylacetyl-CoA. Reaction R02539. No gene is listed for this step.
Step 2: Phenylacetyl-CoA => 2-(1,2-Epoxy-1,2-dihydrophenyl)acetyl-CoA. Phenylacetyl-CoA + Oxygen + NADPH + H+ <=> 2-(1,2-Epoxy-1,2-dihydrophenyl)acetyl-CoA + H2O + NADP+ (R09838, EC 1.14.13.149). Catalysed by ring-1,2-phenylacetyl-CoA epoxidase subunit PaaA: paaG (ECRM13514_1997); ring-1,2-phenylacetyl-CoA epoxidase subunit PaaB: paaH (ECRM13514_1996); ring-1,2-phenylacetyl-CoA epoxidase subunit PaaC: paaI (ECRM13514_1995); ring-1,2-phenylacetyl-CoA epoxidase subunit PaaD: paaJ (ECRM13514_1994); ring-1,2-phenylacetyl-CoA epoxidase subunit PaaE: paaK (ECRM13514_1993).
Step 3: 2-(1,2-Epoxy-1,2-dihydrophenyl)acetyl-CoA => 2-Oxepin-2(3H)-ylideneacetyl-CoA. Reaction R09837. No gene is listed for this step.
Step 4: 2-Oxepin-2(3H)-ylideneacetyl-CoA => 3-Oxo-5,6-dehydrosuberyl-CoA semialdehyde. 2-Oxepin-2(3H)-ylideneacetyl-CoA + H2O <=> 3-Oxo-5,6-dehydrosuberyl-CoA semialdehyde (R09836, EC 3.3.2.12). Catalysed by oxepin-CoA hydrolase / 3-oxo-5,6-dehydrosuberyl-CoA semialdehyde dehydrogenase: paaN (ECRM13514_1998).
Step 5: 3-Oxo-5,6-dehydrosuberyl-CoA semialdehyde => 3-Oxo-5,6-dehydrosuberyl-CoA. 3-Oxo-5,6-dehydrosuberyl-CoA semialdehyde + NADP+ + H2O <=> 3-Oxo-5,6-dehydrosuberyl-CoA + NADPH + H+ (R09820, EC 1.2.1.91). Catalysed by oxepin-CoA hydrolase / 3-oxo-5,6-dehydrosuberyl-CoA semialdehyde dehydrogenase: paaN.
Step 6: 3-Oxo-5,6-dehydrosuberyl-CoA => 5-Carboxy-2-pentenoyl-CoA. Reaction R09839. No gene is listed for this step.
Step 7: 5-Carboxy-2-pentenoyl-CoA => (3S)-3-Hydroxyadipyl-CoA. 5-Carboxy-2-pentenoyl-CoA + H2O <=> (3S)-3-Hydroxyadipyl-CoA (R06942, EC 4.2.1.17). Catalysed by enoyl-CoA hydratase: paaA (ECRM13514_1992).
Step 8: (3S)-3-Hydroxyadipyl-CoA => 3-Oxoadipyl-CoA. (3S)-3-Hydroxyadipyl-CoA + NAD+ <=> 3-Oxoadipyl-CoA + NADH + H+ (R06941, EC 1.1.1.157). Catalysed by 3-hydroxybutyryl-CoA dehydrogenase: ECRM13514_1916.
Step 9: 3-Oxoadipyl-CoA => Succinyl-CoA. Reaction R00829. No gene is listed for this step.

## Further reactions
  3-(2,3-Dihydroxyphenyl)propanoate => 2-Hydroxy-6-oxonona-2,4-diene-1,9-dioate. 3-(2,3-Dihydroxyphenyl)propanoate + Oxygen <=> 2-Hydroxy-6-oxonona-2,4-diene-1,9-dioate (R04376, EC 1.13.11.16). Catalysed by 2,3-dihydroxyphenylpropionate 1,2-dioxygenase: mhpB.
  2-Hydroxy-6-oxonona-2,4-diene-1,9-dioate => Succinate + 2-Hydroxy-2,4-pentadienoate. 2-Hydroxy-2,4-pentadienoate + Succinate <=> 2-Hydroxy-6-oxonona-2,4-diene-1,9-dioate + H2O (R02603, EC 3.7.1.14). Catalysed by 2-hydroxy-6-oxonona-2,4-dienedioate hydrolase: mhpC.
  3-(3-Hydroxyphenyl)propanoic acid => 3-(2,3-Dihydroxyphenyl)propanoate. 3-(3-Hydroxyphenyl)propanoic acid + Oxygen + NADH + H+ <=> 3-(2,3-Dihydroxyphenyl)propanoate + H2O + NAD+ (R06786, EC 1.14.13.127). Catalysed by 3-(3-hydroxy-phenyl)propionate hydroxylase: mhpA.
  Phenylpropanoate => cis-3-(Carboxy-ethyl)-3,5-cyclo-hexadiene-1,2-diol. Phenylpropanoate + Oxygen + NADH + H+ <=> cis-3-(Carboxy-ethyl)-3,5-cyclo-hexadiene-1,2-diol + NAD+ (R06782, EC 1.14.12.19). Catalysed by 3-phenylpropionate/trans-cinnamate dioxygenase subunit alpha: hcaA1; 3-phenylpropionate/trans-cinnamate dioxygenase subunit beta: hcaA2; 3-phenylpropionate/trans-cinnamate dioxygenase ferredoxin component: ECRM13514_3372.
  Phenyllactate <=> Phenylpyruvate. Phenyllactate + NAD+ <=> Phenylpyruvate + NADH + H+ (R01370, EC 1.1.1.237). Catalysed by hydroxycarboxylate dehydrogenase B: ybiC (ECRM13514_0878).
  Phenylpyruvate <=> L-Phenylalanine. L-Phenylalanine + 2-Oxoglutarate <=> Phenylpyruvate + L-Glutamate (R00694, EC 2.6.1.1, 2.6.1.57, 2.6.1.9). Catalysed by aspartate aminotransferase: aspC (ECRM13514_1033); histidinol-phosphate aminotransferase: hisC (ECRM13514_2742); aromatic-amino-acid transaminase: tyrB (ECRM13514_5259).
  D-Phenylalanine => Phenylpyruvate. D-Phenylalanine + H2O + Quinone <=> Phenylpyruvate + Ammonia + Hydroquinone (R01374, EC 1.4.5.1). Catalysed by D-amino-acid dehydrogenase: dadA (ECRM13514_1541).
  Phenylacetaldehyde <=> Phenylacetic acid. Phenylacetaldehyde + NAD+ + H2O <=> Phenylacetic acid + NADH + H+ (R02536, EC 1.2.1.39). Catalysed by phenylacetaldehyde dehydrogenase: feaB (ECRM13514_2001).
  L-Phenylalanine => N-Acetyl-L-phenylalanine. Acetyl-CoA + L-Phenylalanine <=> CoA + N-Acetyl-L-phenylalanine (R00693, EC 2.3.1.53). Catalysed by L-phenylalanine/L-methionine N-acetyltransferase: yhhY (ECRM13514_4392).
  L-Phenylalanine => 2-Phenylacetamide. L-Phenylalanine + Oxygen <=> 2-Phenylacetamide + CO2 (R00698, EC 1.11.1.21). Catalysed by catalase-peroxidase: katG (ECRM13514_5060).
  Phenethylamine <=> Phenylacetaldehyde. Phenethylamine + Oxygen + H2O <=> Phenylacetaldehyde + Ammonia + Hydrogen peroxide (R02613, EC 1.4.3.21). Catalysed by primary-amine oxidase: tynA (ECRM13514_2000).
  Phenyllactate <=> Phenylpyruvate. Phenyllactate + NADP+ <=> Phenylpyruvate + NADPH + H+ (R01371, EC 1.1.1.237). Catalysed by hydroxycarboxylate dehydrogenase B: ybiC.

## Compounds on the reference map, across all species
Pyruvate; Acetyl-CoA; Succinate; L-Phenylalanine; L-Tyrosine; Acetaldehyde; Succinyl-CoA; Fumarate; Phenylpyruvate; trans-Cinnamate; Benzoyl-CoA; Phenylacetyl-CoA; 2-Hydroxy-2,4-pentadienoate; Phenylacetaldehyde; 4-Hydroxyphenylacetate; 3-(2-Hydroxyphenyl)propanoate; trans-2-Hydroxycinnamate; alpha-Oxo-benzeneacetic acid; 3-Oxoadipyl-CoA; D-Phenylalanine; 2-Phenylacetamide; 2-Hydroxy-3-phenylpropenoate; N-Acetyl-L-phenylalanine; 4-Hydroxy-2-oxopentanoate; 3-(2,3-Dihydroxyphenyl)propanoate; Phenylacetylglutamine; 2-Hydroxy-6-oxonona-2,4-diene-1,9-dioate; Phenethylamine; 3-Hydroxyphenylacetate; Phenylacetylglycine; Phenyllactate; Phenylpropanoate; 2-Hydroxyphenylacetate; Phenylethyl alcohol; 2,6-Dihydroxyphenylacetate; Phenylacetic acid; 3-(3-Hydroxyphenyl)propanoic acid; cis-3-(Carboxy-ethyl)-3,5-cyclo-hexadiene-1,2-diol; trans-3-Hydroxycinnamate; cis-3-(3-Carboxyethenyl)-3,5-cyclohexadiene-1,2-diol; trans-2,3-Dihydroxycinnamate; 2-Hydroxy-6-ketononatrienedioate; 5-Carboxy-2-pentenoyl-CoA; (3S)-3-Hydroxyadipyl-CoA; Phenylglyoxylyl-CoA; 3-Oxo-5,6-dehydrosuberyl-CoA; 3-Oxo-5,6-dehydrosuberyl-CoA semialdehyde; 2-Oxepin-2(3H)-ylideneacetyl-CoA; 2-(1,2-Epoxy-1,2-dihydrophenyl)acetyl-CoA

## Modules complete in this genome
  Trans-cinnamate degradation, trans-cinnamate => acetyl-CoA (M00545)

## Related pathways
  Glycolysis / Gluconeogenesis; Citrate cycle (TCA cycle); Tyrosine metabolism; Benzoate degradation; Phenylalanine, tyrosine and tryptophan biosynthesis; Styrene degradation
